Glycerophospholipid Metabolism in Geobacter metallireducens GS-15
Subsystem of Geobacter metallireducens GS-15 (cnapy-org/metabolic-pathway-maps), a genome-scale metabolic model of Geobacter metallireducens GS-15. It holds 107 reactions and 26 genes.

reaction | equation | compartment | EC | gene rule | PMID
Acetyl-CoA carboxylase | Acetyl-CoA + ATP + Bicarbonate => ADP + H+ + Malonyl-CoA + Phosphate | cytosol | 6.4.1.2 | accB and accA and accD and accC | -
Acyl-(acyl carrier protein):phosphate acyltransferase (C12:0) | Dodecanoyl-ACP (n-C12:0ACP) + H+ + Phosphate => Acyl carrier protein + Dodecanoly-phosphate (n-C12:0) | cytosol | - | plsX | -
Acyl-phosphate:glycerol-3-phosphate acyltransferase (C12:0) | Dodecanoly-phosphate (n-C12:0) + Glycerol 3-phosphate => 1-dodecanoyl-sn-glycerol 3-phosphate + H+ + Phosphate | cytosol | - | plsY | -
1-tetradecanoyl-sn-glycerol 3-phosphate O-acyltransferase (n-C12:0) | 1-dodecanoyl-sn-glycerol 3-phosphate + Dodecanoyl-ACP (n-C12:0ACP) => Acyl carrier protein + 1,2-didodecanoyl-sn-glycerol 3-phosphate | cytosol | 2.3.1.51 | Gmet_0363 or Gmet_0934 | -
CDP-diacylglycerol synthetase (n-C12:0) | CTP + H+ + 1,2-didodecanoyl-sn-glycerol 3-phosphate => CDP-1,2-didodecanoylglycerol + Diphosphate | cytosol | 2.7.7.41 | cdsA | -
Phosphatidylglycerol synthase (n-C12:0) | CDP-1,2-didodecanoylglycerol + Glycerol 3-phosphate => CMP + H+ + Phosphatidylglycerophosphate (didodecanoyl, n-C12:0) | cytosol | 2.7.8.5 | pgsA-1 or pgsA-2 | -
Phosphatidylglycerol phosphate phosphatase (n-C14:0) | H2O + Phosphatidylglycerophosphate (didodecanoyl, n-C12:0) => Phosphatidylglycerol (didodecanoyl, n-C12:0) + Phosphate | cytosol | 3.1.3.27 | pgpA | -
Phosphatidylserine syntase (n-C12:0) | CDP-1,2-didodecanoylglycerol + L-Serine => CMP + H+ + Phosphatidylserine (didodecanoyl, n-C12:0) | cytosol | 2.7.8.8 | pssA | -
Phosphatidylserine decarboxylase (n-C12:0) | H+ + Phosphatidylserine (didodecanoyl, n-C12:0) => CO2 + Phosphatidylethanolamine (didodecanoyl, n-C12:0) | cytosol | 4.1.1.65 | Gmet_1483 or Gmet_1263 | -
Acylphosphatase (C12:0) | Dodecanoly-phosphate (n-C12:0) + H2O => Dodecanoate (n-C12:0) + 2 H+ + Phosphate | cytosol | - | Gmet_2729 | -
2-acyl-glycerophospho-ethanolamine acyltransferase (n-C12:0) | 2-Acyl-sn-glycero-3-phosphoethanolamine (n-C12:0) + ATP + Dodecanoate (n-C12:0) => AMP + Phosphatidylethanolamine (didodecanoyl, n-C12:0) + Diphosphate | cytosol | - | Gmet_0086 or Gmet_1613 | -
2-acyl-glycerophospho-glycerol acyltransferase (n-C12:0) | 2-Acyl-sn-glycero-3-phosphoglycerol (n-C12:0) + ATP + Dodecanoate (n-C12:0) => AMP + Phosphatidylglycerol (didodecanoyl, n-C12:0) + Diphosphate | cytosol | - | Gmet_0086 or Gmet_1613 | -
Acyl-(acyl carrier protein):phosphate acyltransferase (C14:0) | H+ + Myristoyl-ACP (n-C14:0ACP) + Phosphate => Acyl carrier protein + Tetradecanoyl-phosphate (n-C14:0) | cytosol | - | plsX | -
Acyl-phosphate:glycerol-3-phosphate acyltransferase (C14:0) | Glycerol 3-phosphate + Tetradecanoyl-phosphate (n-C14:0) => 1-tetradecanoyl-sn-glycerol 3-phosphate + H+ + Phosphate | cytosol | - | plsY | -
1-tetradecanoyl-sn-glycerol 3-phosphate O-acyltransferase (n-C14:0) | 1-tetradecanoyl-sn-glycerol 3-phosphate + Myristoyl-ACP (n-C14:0ACP) => Acyl carrier protein + 1,2-ditetradecanoyl-sn-glycerol 3-phosphate | cytosol | 2.3.1.51 | Gmet_0363 or Gmet_0934 | -
CDP-diacylglycerol synthetase (n-C14:0) | CTP + H+ + 1,2-ditetradecanoyl-sn-glycerol 3-phosphate => CDP-1,2-ditetradecanoylglycerol + Diphosphate | cytosol | 2.7.7.41 | cdsA | -
Phosphatidylglycerol synthase (n-C14:0) | CDP-1,2-ditetradecanoylglycerol + Glycerol 3-phosphate => CMP + H+ + Phosphatidylglycerophosphate (ditetradecanoyl, n-C14:0) | cytosol | - | pgsA-1 or pgsA-2 | -
Phosphatidylglycerol phosphate phosphatase (n-C14:0) | H2O + Phosphatidylglycerophosphate (ditetradecanoyl, n-C14:0) => Phosphatidylglycerol (ditetradecanoyl, n-C14:0) + Phosphate | cytosol | - | pgpA | -
Phosphatidylserine syntase (n-C14:0) | CDP-1,2-ditetradecanoylglycerol + L-Serine => CMP + H+ + Phosphatidylserine (ditetradecanoyl, n-C14:0) | cytosol | - | pssA | -
Phosphatidylserine decarboxylase (n-C14:0) | H+ + Phosphatidylserine (ditetradecanoyl, n-C14:0) => CO2 + Phosphatidylethanolamine (ditetradecanoyl, n-C14:0) | cytosol | - | Gmet_1483 or Gmet_1263 | -
Acylphosphatase (C14:0) | H2O + Tetradecanoyl-phosphate (n-C14:0) => 2 H+ + Phosphate + Tetradecanoate (n-C14:0) | cytosol | - | Gmet_2729 | -
2-acyl-glycerophospho-ethanolamine acyltransferase (n-C14:0) | 2-Acyl-sn-glycero-3-phosphoethanolamine (n-C14:0) + ATP + Tetradecanoate (n-C14:0) => AMP + Phosphatidylethanolamine (ditetradecanoyl, n-C14:0) + Diphosphate | cytosol | - | Gmet_0086 or Gmet_1613 | -
2-acyl-glycerophospho-glycerol acyltransferase (n-C14:0) | 2-Acyl-sn-glycero-3-phosphoglycerol (n-C14:0) + ATP + Tetradecanoate (n-C14:0) => AMP + Phosphatidylglycerol (ditetradecanoyl, n-C14:0) + Diphosphate | cytosol | - | Gmet_0086 or Gmet_1613 | -
Acyl-(acyl carrier protein):phosphate acyltransferase (C14:1) | H+ + Phosphate + Cis-tetradec-7-enoyl-[acyl-carrier protein] (n-C14:1) => Acyl carrier protein + Tetradecanoyl-phosphate (n-C14:1) | cytosol | - | plsX | -
Acyl-phosphate:glycerol-3-phosphate acyltransferase (C14:1) | Glycerol 3-phosphate + Tetradecanoyl-phosphate (n-C14:1) => 1-tetradec-7-enoyl-sn-glycerol 3-phosphate + H+ + Phosphate | cytosol | - | plsY | -
1-tetradec-7-enoyl-sn-glycerol 3-phosphate O-acyltransferase (n-C14:1) | 1-tetradec-7-enoyl-sn-glycerol 3-phosphate + Cis-tetradec-7-enoyl-[acyl-carrier protein] (n-C14:1) => Acyl carrier protein + 1,2-ditetradec-7-enoyl-sn-glycerol 3-phosphate | cytosol | 2.3.1.51 | Gmet_0363 or Gmet_0934 | -
CDP-diacylglycerol synthetase (n-C14:1) | CTP + H+ + 1,2-ditetradec-7-enoyl-sn-glycerol 3-phosphate => CDP-1,2-ditetradec-7-enoylglycerol + Diphosphate | cytosol | 2.7.7.41 | cdsA | -
Phosphatidylglycerol synthase (n-C14:1) | CDP-1,2-ditetradec-7-enoylglycerol + Glycerol 3-phosphate => CMP + H+ + Phosphatidylglycerophosphate (ditetradec-7-enoyl, n-C14:1) | cytosol | - | pgsA-1 or pgsA-2 | -
Phosphatidylglycerol phosphate phosphatase (n-C14:1) | H2O + Phosphatidylglycerophosphate (ditetradec-7-enoyl, n-C14:1) => Phosphatidylglycerol (ditetradec-7-enoyl, n-C14:1) + Phosphate | cytosol | - | pgpA | -
Phosphatidylserine syntase (n-C14:1) | CDP-1,2-ditetradec-7-enoylglycerol + L-Serine => CMP + H+ + Phosphatidylserine (ditetradec-7-enoyl, n-C14:1) | cytosol | - | pssA | -
Phosphatidylserine decarboxylase (n-C14:1) | H+ + Phosphatidylserine (ditetradec-7-enoyl, n-C14:1) => CO2 + Phosphatidylethanolamine (ditetradec-7-enoyl, n-C14:1) | cytosol | - | Gmet_1483 or Gmet_1263 | -
Acylphosphatase (C14:1) | H2O + Tetradecanoyl-phosphate (n-C14:1) => 2 H+ + Phosphate + Tetradecenoate (n-C14:1) | cytosol | - | Gmet_2729 | -
2-acyl-glycerophospho-ethanolamine acyltransferase (n-C14:1) | 2-Acyl-sn-glycero-3-phosphoethanolamine (n-C14:1) + ATP + Tetradecenoate (n-C14:1) => AMP + Phosphatidylethanolamine (ditetradec-7-enoyl, n-C14:1) + Diphosphate | cytosol | - | Gmet_0086 or Gmet_1613 | -
2-acyl-glycerophospho-glycerol acyltransferase (n-C14:1) | 2-Acyl-sn-glycero-3-phosphoglycerol (n-C14:1) + ATP + Tetradecenoate (n-C14:1) => AMP + Phosphatidylglycerol (ditetradec-7-enoyl, n-C14:1) + Diphosphate | cytosol | - | Gmet_0086 or Gmet_1613 | -
Acyl-(acyl carrier protein):phosphate acyltransferase (C16:0) | H+ + Palmitoyl-ACP (n-C16:0ACP) + Phosphate => Acyl carrier protein + Hexadecanoyl-phosphate (n-C16:0) | cytosol | - | plsX | -
Acyl-phosphate:glycerol-3-phosphate acyltransferase (C16:0) | Glycerol 3-phosphate + Hexadecanoyl-phosphate (n-C16:0) => 1-hexadecanoyl-sn-glycerol 3-phosphate + H+ + Phosphate | cytosol | - | plsY | -
1-hexadecanoyl-sn-glycerol 3-phosphate O-acyltransferase (n-C16:0) | 1-hexadecanoyl-sn-glycerol 3-phosphate + Palmitoyl-ACP (n-C16:0ACP) => Acyl carrier protein + 1,2-dihexadecanoyl-sn-glycerol 3-phosphate | cytosol | 2.3.1.51 | Gmet_0934 or Gmet_0363 | -
CDP-diacylglycerol synthetase (n-C16:0) | CTP + H+ + 1,2-dihexadecanoyl-sn-glycerol 3-phosphate => CDP-1,2-dihexadecanoylglycerol + Diphosphate | cytosol | 2.7.7.41 | cdsA | -
Phosphatidylglycerol synthase (n-C16:0) | CDP-1,2-dihexadecanoylglycerol + Glycerol 3-phosphate => CMP + H+ + Phosphatidylglycerophosphate (dihexadecanoyl, n-C16:0) | cytosol | 2.7.8.5 | pgsA-1 or pgsA-2 | -
Phosphatidylglycerol phosphate phosphatase (n-C16:0) | H2O + Phosphatidylglycerophosphate (dihexadecanoyl, n-C16:0) => Phosphatidylglycerol (dihexadecanoyl, n-C16:0) + Phosphate | cytosol | 3.1.3.27 | pgpA | -
Phosphatidylserine syntase (n-C16:0) | CDP-1,2-dihexadecanoylglycerol + L-Serine => CMP + H+ + Phosphatidylserine (dihexadecanoyl, n-C16:0) | cytosol | 2.7.8.8 | pssA | -
Phosphatidylserine decarboxylase (n-C16:0) | H+ + Phosphatidylserine (dihexadecanoyl, n-C16:0) => CO2 + Phosphatidylethanolamine (dihexadecanoyl, n-C16:0) | cytosol | 4.1.1.65 | Gmet_1483 or Gmet_1263 | -
Acylphosphatase (C16:0) | H2O + Hexadecanoyl-phosphate (n-C16:0) => 2 H+ + Hexadecanoate (n-C16:0) + Phosphate | cytosol | - | Gmet_2729 | -
2-acyl-glycerophospho-ethanolamine acyltransferase (n-C16:0) | 2-Acyl-sn-glycero-3-phosphoethanolamine (n-C16:0) + ATP + Hexadecanoate (n-C16:0) => AMP + Phosphatidylethanolamine (dihexadecanoyl, n-C16:0) + Diphosphate | cytosol | 2.3.1.40 | Gmet_0086 or Gmet_1613 | -
2-acyl-glycerophospho-glycerol acyltransferase (n-C16:0) | 2-Acyl-sn-glycero-3-phosphoglycerol (n-C16:0) + ATP + Hexadecanoate (n-C16:0) => AMP + Phosphatidylglycerol (dihexadecanoyl, n-C16:0) + Diphosphate | cytosol | - | Gmet_0086 or Gmet_1613 | -
Acyl-(acyl carrier protein):phosphate acyltransferase (C16:1) | H+ + Cis-hexadec-9-enoyl-[acyl-carrier protein] (n-C16:1) + Phosphate => Acyl carrier protein + Hexadecanoyl-phosphate (n-C16:1) | cytosol | - | plsX | -
Acyl-phosphate:glycerol-3-phosphate acyltransferase (C16:1) | Glycerol 3-phosphate + Hexadecanoyl-phosphate (n-C16:1) => 1-hexadec-9-enoyl-sn-glycerol 3-phosphate + H+ + Phosphate | cytosol | - | plsY | -
1-hexadec-7-enoyl-sn-glycerol 3-phosphate O-acyltransferase (n-C16:1) | 1-hexadec-9-enoyl-sn-glycerol 3-phosphate + Cis-hexadec-9-enoyl-[acyl-carrier protein] (n-C16:1) => Acyl carrier protein + 1,2-dihexadec-9-enoyl-sn-glycerol 3-phosphate | cytosol | 2.3.1.51 | Gmet_0934 or Gmet_0363 | -
CDP-diacylglycerol synthetase (n-C16:1) | CTP + H+ + 1,2-dihexadec-9-enoyl-sn-glycerol 3-phosphate => CDP-1,2-dihexadec-9-enoylglycerol + Diphosphate | cytosol | 2.7.7.41 | cdsA | -
Phosphatidylglycerol synthase (n-C16:1) | CDP-1,2-dihexadec-9-enoylglycerol + Glycerol 3-phosphate => CMP + H+ + Phosphatidylglycerophosphate (dihexadec-9-enoyl, n-C16:1) | cytosol | 2.7.8.5 | pgsA-1 or pgsA-2 | -
Phosphatidylglycerol phosphate phosphatase (n-C16:1) | H2O + Phosphatidylglycerophosphate (dihexadec-9-enoyl, n-C16:1) => Phosphatidylglycerol (dihexadec-9-enoyl, n-C16:1) + Phosphate | cytosol | 3.1.3.27 | pgpA | -
Cyclopropane fatty acid synthase (Phosphatidylglycerol, n-C16:0) | 2 S-Adenosyl-L-methionine + Phosphatidylglycerol (dihexadec-9-enoyl, n-C16:1) => 2 S-Adenosyl-L-homocysteine + Cyclopropane phosphatidylglycerol (dihexadec-9,10-cyclo-anoyl, n-C16:0 cyclo) + 2 H+ | cytosol | 2.1.1.79 | Gmet_2187 | -
Phosphatidylserine syntase (n-C16:1) | CDP-1,2-dihexadec-9-enoylglycerol + L-Serine => CMP + H+ + Phosphatidylserine (dihexadec-9-enoyl, n-C16:1) | cytosol | 2.7.8.8 | pssA | -
Phosphatidylserine decarboxylase (n-C16:1) | H+ + Phosphatidylserine (dihexadec-9-enoyl, n-C16:1) => CO2 + Phosphatidylethanolamine (dihexadec-9enoyl, n-C16:1) | cytosol | 4.1.1.65 | Gmet_1483 or Gmet_1263 | -
Cyclopropane fatty acid synthase (Phosphatidylethanolamine, n-C16:0) | 2 S-Adenosyl-L-methionine + Phosphatidylethanolamine (dihexadec-9enoyl, n-C16:1) => 2 S-Adenosyl-L-homocysteine + Cyclopropane phosphatidylethanolamine (dihexadec-9,10-cyclo-anoyl, n-C16:0 cyclo) + 2 H+ | cytosol | 2.1.1.79 | Gmet_2187 | -
Acylphosphatase (C16:1) | H2O + Hexadecanoyl-phosphate (n-C16:1) => 2 H+ + Hexadecenoate (n-C16:1) + Phosphate | cytosol | - | Gmet_2729 | -
2-acyl-glycerophospho-ethanolamine acyltransferase (n-C16:1) | 2-Acyl-sn-glycero-3-phosphoethanolamine (n-C16:1) + ATP + Hexadecenoate (n-C16:1) => AMP + Phosphatidylethanolamine (dihexadec-9enoyl, n-C16:1) + Diphosphate | cytosol | - | Gmet_0086 or Gmet_1613 | -
2-acyl-glycerophospho-glycerol acyltransferase (n-C16:1) | 2-Acyl-sn-glycero-3-phosphoglycerol (n-C16:1) + ATP + Hexadecenoate (n-C16:1) => AMP + Phosphatidylglycerol (dihexadec-9-enoyl, n-C16:1) + Diphosphate | cytosol | - | Gmet_0086 or Gmet_1613 | -
Acyl-(acyl carrier protein):phosphate acyltransferase (C18:0) | H+ + Octadecanoyl-ACP (n-C18:0ACP) + Phosphate => Acyl carrier protein + Octadecanoyl-phosphate (n-C18:0) | cytosol | - | plsX | -
Acyl-phosphate:glycerol-3-phosphate acyltransferase (C18:0) | Glycerol 3-phosphate + Octadecanoyl-phosphate (n-C18:0) => 1-octadecanoyl-sn-glycerol 3-phosphate + H+ + Phosphate | cytosol | - | plsY | -
1-octadecanoyl-sn-glycerol 3-phosphate O-acyltransferase (n-C18:0) | 1-octadecanoyl-sn-glycerol 3-phosphate + Octadecanoyl-ACP (n-C18:0ACP) => Acyl carrier protein + 1,2-dioctadecanoyl-sn-glycerol 3-phosphate | cytosol | 2.3.1.51 | Gmet_0934 or Gmet_0363 | -
CDP-diacylglycerol synthetase (n-C18:0) | CTP + H+ + 1,2-dioctadecanoyl-sn-glycerol 3-phosphate => CDP-1,2-dioctadecanoylglycerol + Diphosphate | cytosol | 2.7.7.41 | cdsA | -
Phosphatidylglycerol synthase (n-C18:0) | CDP-1,2-dioctadecanoylglycerol + Glycerol 3-phosphate => CMP + H+ + Phosphatidylglycerophosphate (dioctadecanoyl, n-C18:0) | cytosol | 2.7.8.5 | pgsA-1 or pgsA-2 | -
Phosphatidylglycerol phosphate phosphatase (n-C18:0) | H2O + Phosphatidylglycerophosphate (dioctadecanoyl, n-C18:0) => Phosphatidylglycerol (dioctadecanoyl, n-C18:0) + Phosphate | cytosol | 3.1.3.27 | pgpA | -
Phosphatidylserine syntase (n-C18:0) | CDP-1,2-dioctadecanoylglycerol + L-Serine => CMP + H+ + Phosphatidylserine (dioctadecanoyl, n-C18:0) | cytosol | 2.7.8.8 | pssA | -
Phosphatidylserine decarboxylase (n-C18:0) | H+ + Phosphatidylserine (dioctadecanoyl, n-C18:0) => CO2 + Phosphatidylethanolamine (dioctadecanoyl, n-C18:0) | cytosol | 4.1.1.65 | Gmet_1263 or Gmet_1483 | -
Acylphosphatase (C18:0) | H2O + Octadecanoyl-phosphate (n-C18:0) => 2 H+ + Octadecanoate (n-C18:0) + Phosphate | cytosol | - | Gmet_2729 | -
2-acyl-glycerophospho-ethanolamine acyltransferase (n-C18:0) | 2-Acyl-sn-glycero-3-phosphoethanolamine (n-C18:0) + ATP + Octadecanoate (n-C18:0) => AMP + Phosphatidylethanolamine (dioctadecanoyl, n-C18:0) + Diphosphate | cytosol | 2.3.1.40 | Gmet_0086 or Gmet_1613 | -
2-acyl-glycerophospho-glycerol acyltransferase (n-C18:0) | 2-Acyl-sn-glycero-3-phosphoglycerol (n-C18:0) + ATP + Octadecanoate (n-C18:0) => AMP + Phosphatidylglycerol (dioctadecanoyl, n-C18:0) + Diphosphate | cytosol | - | Gmet_0086 or Gmet_1613 | -
Acyl-(acyl carrier protein):phosphate acyltransferase (C18:1) | H+ + Cis-octadec-11-enoyl-[acyl-carrier protein] (n-C18:1) + Phosphate => Acyl carrier protein + Octadecanoyl-phosphate (n-C18:1) | cytosol | - | plsX | -
Acyl-phosphate:glycerol-3-phosphate acyltransferase (C18:1) | Glycerol 3-phosphate + Octadecanoyl-phosphate (n-C18:1) => 1-octadec-11-enoyl-sn-glycerol 3-phosphate + H+ + Phosphate | cytosol | - | plsY | -
1-octadec-7-enoyl-sn-glycerol 3-phosphate O-acyltransferase (n-C18:1) | 1-octadec-11-enoyl-sn-glycerol 3-phosphate + Cis-octadec-11-enoyl-[acyl-carrier protein] (n-C18:1) => Acyl carrier protein + 1,2-dioctadec-11-enoyl-sn-glycerol 3-phosphate | cytosol | 2.3.1.51 | Gmet_0934 or Gmet_0363 | -
CDP-diacylglycerol synthetase (n-C18:1) | CTP + H+ + 1,2-dioctadec-11-enoyl-sn-glycerol 3-phosphate => CDP-1,2-dioctadec-11-enoylglycerol + Diphosphate | cytosol | 2.7.7.41 | cdsA | -
Phosphatidylglycerol synthase (n-C18:1) | CDP-1,2-dioctadec-11-enoylglycerol + Glycerol 3-phosphate => CMP + H+ + Phosphatidylglycerophosphate (dioctadec-11-enoyl, n-C18:1) | cytosol | 2.7.8.5 | pgsA-1 or pgsA-2 | -
Phosphatidylglycerol phosphate phosphatase (n-C18:1) | H2O + Phosphatidylglycerophosphate (dioctadec-11-enoyl, n-C18:1) => Phosphatidylglycerol (dioctadec-11-enoyl, n-C18:1) + Phosphate | cytosol | 3.1.3.27 | pgpA | -
Cyclopropane fatty acid synthase (Phosphatidylglycerol, n-C18:0) | 2 S-Adenosyl-L-methionine + Phosphatidylglycerol (dioctadec-11-enoyl, n-C18:1) => 2 S-Adenosyl-L-homocysteine + Cyclopropane phosphatidylglycerol (dioctadec-11,12-cyclo-anoyl, n-C18:0 cyclo) + 2 H+ | cytosol | 2.1.1.79 | Gmet_2187 | -
Phosphatidylserine syntase (n-C18:1) | CDP-1,2-dioctadec-11-enoylglycerol + L-Serine => CMP + H+ + Phosphatidylserine (dioctadec-11-enoyl, n-C18:1) | cytosol | 2.7.8.8 | pssA | -
Phosphatidylserine decarboxylase (n-C18:1) | H+ + Phosphatidylserine (dioctadec-11-enoyl, n-C18:1) => CO2 + Phosphatidylethanolamine (dioctadec-11-enoyl, n-C18:1) | cytosol | 4.1.1.65 | Gmet_1263 or Gmet_1483 | -
Cyclopropane fatty acid synthase (Phosphatidylethanolamine, n-C18:0) | 2 S-Adenosyl-L-methionine + Phosphatidylethanolamine (dioctadec-11-enoyl, n-C18:1) => 2 S-Adenosyl-L-homocysteine + Cyclopropane phosphatidylethanolamine (dioctadec-11,12-cyclo-anoyl, n-C18:0 cyclo) + 2 H+ | cytosol | 2.1.1.79 | Gmet_2187 | -
Acylphosphatase (C18:1) | H2O + Octadecanoyl-phosphate (n-C18:1) => 2 H+ + Octadecenoate (n-C18:1) + Phosphate | cytosol | - | Gmet_2729 | -
2-acyl-glycerophospho-ethanolamine acyltransferase (n-C18:1) | 2-Acyl-sn-glycero-3-phosphoethanolamine (n-C18:1) + ATP + Octadecenoate (n-C18:1) => AMP + Phosphatidylethanolamine (dioctadec-11-enoyl, n-C18:1) + Diphosphate | cytosol | - | Gmet_0086 or Gmet_1613 | -
2-acyl-glycerophospho-glycerol acyltransferase (n-C18:1) | 2-Acyl-sn-glycero-3-phosphoglycerol (n-C18:1) + ATP + Octadecenoate (n-C18:1) => AMP + Phosphatidylglycerol (dioctadec-11-enoyl, n-C18:1) + Diphosphate | cytosol | - | Gmet_0086 or Gmet_1613 | -
Alcohol dehydrogenase (glycerol) | D-Glyceraldehyde + H+ + NADH <=> Glycerol + NAD+ | cytosol | 1.1.1.21, 1.1.1.72 | Gmet_1046 | -
Diacylglycerol kinase (n-C12:0) | 1,2-Diacyl-sn-glycerol (didodecanoyl, n-C12:0) + ATP => ADP + H+ + 1,2-didodecanoyl-sn-glycerol 3-phosphate | cytosol | - | Gmet_2369 or Gmet_2741 | -
Diacylglycerol kinase (n-C14:0) | 1,2-Diacyl-sn-glycerol (ditetradecanoyl, n-C14:0) + ATP => ADP + H+ + 1,2-ditetradecanoyl-sn-glycerol 3-phosphate | cytosol | - | Gmet_2369 or Gmet_2741 | -
Diacylglycerol kinase (n-C14:1) | 1,2-Diacyl-sn-glycerol (ditetradec-7-enoyl, n-C14:1) + ATP => ADP + H+ + 1,2-ditetradec-7-enoyl-sn-glycerol 3-phosphate | cytosol | - | Gmet_2369 or Gmet_2741 | -
Diacylglycerol kinase (n-C16:0) | 1,2-Diacyl-sn-glycerol (dihexadecanoyl, n-C16:0) + ATP => ADP + H+ + 1,2-dihexadecanoyl-sn-glycerol 3-phosphate | cytosol | 2.7.1.107 | Gmet_2369 or Gmet_2741 | -
Diacylglycerol kinase (n-C16:1) | 1,2-Diacyl-sn-glycerol (dihexadec-9-enoyl, n-C16:1) + ATP => ADP + H+ + 1,2-dihexadec-9-enoyl-sn-glycerol 3-phosphate | cytosol | - | Gmet_2369 or Gmet_2741 | -
Diacylglycerol kinase (n-C18:0) | 1,2-Diacyl-sn-glycerol (dioctadecanoyl, n-C18:0) + ATP => ADP + H+ + 1,2-dioctadecanoyl-sn-glycerol 3-phosphate | cytosol | - | Gmet_2369 or Gmet_2741 | -
Diacylglycerol kinase (n-C18:1) | 1,2-Diacyl-sn-glycerol (dioctadec-11-enoyl, n-C18:1) + ATP => ADP + H+ + 1,2-dioctadec-11-enoyl-sn-glycerol 3-phosphate | cytosol | - | Gmet_2369 or Gmet_2741 | -
Fatty-acid-CoA thioesterase (tetradecanoate) | H2O + Tetradecanoyl-CoA (n-C14:0CoA) => CoA + H+ + Tetradecanoate (n-C14:0) | cytosol | 3.1.2.2 | Gmet_0769 | -
Fatty-acid-CoA thioesterase (hexadecanoate) | H2O + Palmitoyl-CoA (n-C16:0CoA) => CoA + H+ + Hexadecanoate (n-C16:0) | cytosol | 3.1.2.2, 3.1.2.22 | Gmet_0769 | -
Fatty-acid-CoA thioesterase (hexadecenoate) | H2O + Hexadecenoyl-CoA (n-C16:1CoA) => CoA + H+ + Hexadecenoate (n-C16:1) | cytosol | - | Gmet_0769 | -
Phosphatidylglycerol phosphate phosphatase (periplasm, n-C14:0) | H2O + Phosphatidylglycerophosphate (didodecanoyl, n-C12:0) => Phosphatidylglycerol (didodecanoyl, n-C12:0) + Phosphate | periplasm | 3.1.3.27 | pgpA | -
Cardiolipin synthase (periplasmic, n-C12:0) | 2 Phosphatidylglycerol (didodecanoyl, n-C12:0) <=> Cardiolipin (tetradodecanoyl, n-C12:0) + Glycerol | periplasm | - | cls-1 or Gmet_0078 or cls-2 | -
Cardiolipin synthase (periplasmic, n-C14:0) | 2 Phosphatidylglycerol (ditetradecanoyl, n-C14:0) <=> Cardiolipin (tetratetradecanoyl, n-C14:0) + Glycerol | periplasm | - | cls-2 or cls-1 or Gmet_0078 | -
Cardiolipin synthase (periplasmic, n-C14:1) | 2 Phosphatidylglycerol (ditetradec-7-enoyl, n-C14:1) <=> Cardiolipin (tetratetradec-7-enoyl, n-C14:1) + Glycerol | periplasm | - | cls-2 or cls-1 or Gmet_0078 | -
Cardiolipin synthase (periplasmic, n-C16:0) | 2 Phosphatidylglycerol (dihexadecanoyl, n-C16:0) <=> Cardiolipin (tetrahexadecanoyl, n-C16:0) + Glycerol | periplasm | - | cls-2 or cls-1 or Gmet_0078 | -
Cardiolipin synthase (periplasmic, n-C16:1) | 2 Phosphatidylglycerol (dihexadec-9-enoyl, n-C16:1) <=> Cardiolipin (tetrahexadec-9-enoyl, n-C16:1) + Glycerol | periplasm | - | cls-2 or cls-1 or Gmet_0078 | -
Cardiolipin synthase (periplasmic, n-C18:0) | 2 Phosphatidylglycerol (dioctadecanoyl, n-C18:0) <=> Cardiolipin (tetraoctadecanoyl, n-C18:0) + Glycerol | periplasm | - | cls-2 or cls-1 or Gmet_0078 | -
Cardiolipin synthase (periplasmic, n-C18:1) | 2 Phosphatidylglycerol (dioctadec-11-enoyl, n-C18:1) <=> Cardiolipin (tetraoctadec-11-enoyl, n-C18:1) + Glycerol | periplasm | - | cls-2 or cls-1 or Gmet_0078 | -
Phosphatidylglycerol phosphate phosphatase (periplasm, n-C14:0) | H2O + Phosphatidylglycerophosphate (ditetradecanoyl, n-C14:0) => Phosphatidylglycerol (ditetradecanoyl, n-C14:0) + Phosphate | periplasm | - | pgpA | -
Phosphatidylglycerol phosphate phosphatase (periplasm, n-C14:1) | H2O + Phosphatidylglycerophosphate (ditetradec-7-enoyl, n-C14:1) => Phosphatidylglycerol (ditetradec-7-enoyl, n-C14:1) + Phosphate | periplasm | - | pgpA | -
Phosphatidylglycerol phosphate phosphatase (periplasm, n-C16:0) | H2O + Phosphatidylglycerophosphate (dihexadecanoyl, n-C16:0) => Phosphatidylglycerol (dihexadecanoyl, n-C16:0) + Phosphate | periplasm | 3.1.3.27 | pgpA | -
Phosphatidylglycerol phosphate phosphatase (periplasm, n-C16:1) | H2O + Phosphatidylglycerophosphate (dihexadec-9-enoyl, n-C16:1) => Phosphatidylglycerol (dihexadec-9-enoyl, n-C16:1) + Phosphate | periplasm | 3.1.3.27 | pgpA | -
Phosphatidylglycerol phosphate phosphatase (periplasm, n-C18:0) | H2O + Phosphatidylglycerophosphate (dioctadecanoyl, n-C18:0) => Phosphatidylglycerol (dioctadecanoyl, n-C18:0) + Phosphate | periplasm | 3.1.3.27 | pgpA | -
Phosphatidylglycerol phosphate phosphatase (periplasm, n-C18:1) | H2O + Phosphatidylglycerophosphate (dioctadec-11-enoyl, n-C18:1) => Phosphatidylglycerol (dioctadec-11-enoyl, n-C18:1) + Phosphate | periplasm | 3.1.3.27 | pgpA | -

Genes: Gmet_0086, Gmet_1613, accB, accA, accD, accC, plsX, Gmet_0363, Gmet_0934, Gmet_1046, plsY, Gmet_2729, Gmet_2187, cls-1, Gmet_0078, cls-2, Gmet_2369, Gmet_2741, cdsA, Gmet_0769, pgpA, pgsA-1, pgsA-2, Gmet_1483, Gmet_1263, pssA